A KEGG organism pathway
Organism: Erwinia pyrifoliae Ep1/96 (Prokaryotes > Bacteria > Enterobacteria > Erwinia)
Derived from the reference map by orthology, which does not show that the pathway is active here.

Genes:
sbcB (EpC_14230): Exodeoxyribonuclease I [K01141; EC 3.1.11.1]
EpC_00450: NAD-dependent DNA ligase [K01972; EC 6.5.1.2]
lig (EpC_11480): DNA ligase [K01972; EC 6.5.1.2]
dnaE (EpC_08840): DNA polymerase III subunit alpha [K02337; EC 2.7.7.7]
dnaN (EpC_36690): DNA polymerase III subunit beta [K02338; EC 2.7.7.7]
holC (EpC_03830): DNA polymerase III, chi subunit HolC [K02339; EC 2.7.7.7]
holA (EpC_24840): DNA polymerase III, delta subunit [K02340; EC 2.7.7.7]
holB (EpC_21420): DNA polymerase III, delta\' subunit [K02341; EC 2.7.7.7]
dnaQ (EpC_27600): DNA polymerase III epsilon subunit [K02342; EC 2.7.7.7]
dnaX (EpC_25870): DNA polymerase III subunit tau [K02343; EC 2.7.7.7]
holD (EpC_06110): DNA polymerase III, psi subunit [K02344; EC 2.7.7.7]
holE (EpC_15800): DNA polymerase III theta subunit [K02345; EC 2.7.7.7]
EpC_30450: single-strand DNA-binding protein [K03111]
ssb (EpC_32940): single-strand DNA-binding protein [K03111]
mutS (EpC_28140): DNA mismatch repair protein MutS [K03555]
mutL (EpC_04970): DNA mismatch repair protein MutL [K03572]
mutH (EpC_28770): DNA mismatch repair protein MutH [K03573]
xseA (EpC_10550): Exodeoxyribonuclease VII large subunit [K03601; EC 3.1.11.6]
xseB (EpC_26400): Probable exodeoxyribonuclease VII small subunit [K03602; EC 3.1.11.6]
uvrD (EpC_02070): DNA helicase II [K03657; EC 5.6.2.4]
dam (EpC_34120): DNA adenine methylase (Deoxyadenosyl-methyltransferase) [K06223; EC 2.1.1.72]
recJ (EpC_29280): single-stranded-DNA-specific exonuclease [K07462; EC 3.1.-.-]
exoX (EpC_15790): exodeoxyribonuclease X [K10857; EC 3.1.11.-]

The pathway described above: Mismatch repair - Erwinia pyrifoliae Ep1/96
KEGG pathway epy03430
Class: Genetic Information Processing > Replication and repair
